One subsystem of tutorialUniversalDb (SBRG/MetPath), a genome-scale metabolic model of Escherichia coli str. K-12 substr. MG1655: 16 reactions and 15 genes.

1. Dihydroxy-acid dehydratase (2,3-dihydroxy-3-methylbutanoate), EC 4.2.1.9
   (R)-2,3-Dihydroxy-3-methylbutanoate -> 3-Methyl-2-oxobutanoate + H2O  (cytosol)
   Genes: ilvD

2. 2-isopropylmalate synthase, EC 2.3.3.13
   3-Methyl-2-oxobutanoate + Acetyl-CoA + H2O -> 3-Carboxy-3-hydroxy-4-methylpentanoate + CoA + H+  (cytosol)
   Genes: leuA

3. 2-isopropylmalate hydratase, EC 4.2.1.33
   2-Isopropylmaleate + H2O <-> 3-Carboxy-3-hydroxy-4-methylpentanoate  (cytosol)
   Genes: leuD and leuC

4. Valine transaminase, EC 2.6.1.42, 2.6.1.6
   2-Oxoglutarate + L-Valine <-> 3-Methyl-2-oxobutanoate + L-Glutamate  (cytosol)
   Genes: ilvE

5. Valine-pyruvate aminotransferase, EC 2.6.1.66
   3-Methyl-2-oxobutanoate + L-Alanine <-> Pyruvate + L-Valine  (cytosol)
   Genes: avtA

6. 2-aceto-2-hydroxybutanoate synthase, EC 2.2.1.6
   2-Oxobutanoate + H+ + Pyruvate -> (S)-2-Aceto-2-hydroxybutanoate + CO2  (cytosol)
   Genes: (ilvN and ilvB) or (ilvI and ilvH)

7. Ketol-acid reductoisomerase (2-Acetolactate), EC 1.1.1.86
   (S)-2-Aceto-2-hydroxybutanoate + H+ + NADPH <-> (R)-2,3-Dihydroxy-3-methylpentanoate + NADP+  (cytosol)
   Genes: ilvC

8. Dihydroxy-acid dehydratase (2,3-dihydroxy-3-methylpentanoate), EC 4.2.1.9
   (R)-2,3-Dihydroxy-3-methylpentanoate -> (S)-3-Methyl-2-oxopentanoate + H2O  (cytosol)
   Genes: ilvD

9. Isoleucine transaminase, EC 2.6.1.42
   2-Oxoglutarate + L-Isoleucine <-> (S)-3-Methyl-2-oxopentanoate + L-Glutamate  (cytosol)
   Genes: ilvE

10. Leucine transaminase (irreversible), EC 2.6.1.42, 2.6.1.6, 2.6.1.67
   4-Methyl-2-oxopentanoate + L-Glutamate -> 2-Oxoglutarate + L-Leucine  (cytosol)
   Genes: ilvE or tyrB

11. Acetolactate synthase, EC 2.2.1.6
   H+ + 2 Pyruvate -> (S)-2-Acetolactate + CO2  (cytosol)
   Genes: (ilvN and ilvB) or (ilvI and ilvH)

12. Ketol-acid reductoisomerase (2,3-dihydroxy-3-methylbutanoate), EC 1.1.1.383, 1.1.1.86
   (R)-2,3-Dihydroxy-3-methylbutanoate + NADP+ <-> (S)-2-Acetolactate + H+ + NADPH  (cytosol)
   Genes: ilvC

13. 3-isopropylmalate dehydrogenase, EC 1.1.1.85
   3-Carboxy-2-hydroxy-4-methylpentanoate + NAD+ -> 3-Carboxy-4-methyl-2-oxopentanoate + H+ + NADH  (cytosol)
   Genes: leuB

14. 2-Oxo-4-methyl-3-carboxypentanoate decarboxylation, EC 1.1.1.85
   3-Carboxy-4-methyl-2-oxopentanoate + H+ -> 4-Methyl-2-oxopentanoate + CO2  (cytosol)
   Genes: none (spontaneous)

15. 3-isopropylmalate dehydratase, EC 4.2.1.33
   3-Carboxy-2-hydroxy-4-methylpentanoate <-> 2-Isopropylmaleate + H2O  (cytosol)
   Genes: leuD and leuC

16. L-threonine deaminase, EC 4.3.1.19
   L-Threonine -> 2-Oxobutanoate + Ammonium  (cytosol)
   Genes: tdcB or ilvA

Genes: ilvN, ilvB, ilvI, ilvH, ilvD, ilvE, leuB, leuD, leuC, leuA, ilvC, tyrB, tdcB, ilvA, avtA

Subsystem: Valine, Leucine, and Isoleucine Metabolism